One subsystem of SRR9274663.asm1 (Gibbons-Lab/2021_microbiome_course_data), a genome-scale metabolic model of an organism or community that the file does not name: 5 reactions.
The model file names no subsystems; reactions are grouped by the subsystem or pathway that their identifiers have in BiGG, VMH, KEGG or MetaCyc, so a group may be only a fragment of its pathway.

1. Dehydroshikimate dehydratase, EC 4.2.1.118
   3-Dehydroshikimate => 3,4-Dihydroxybenzoate + H2O  (cytosol)
   Rhea 24848, 24849; KEGG R01627; MetaNetX MNXR97453

2. Protocatechuate 3 4 dioxygenase, EC 1.13.11.3
   3,4-Dihydroxybenzoate + O2 => Cis,cis-Butadiene-1,2,4-tricarboxylate + 2 H+  (cytosol)
   Rhea 10084, 10085; KEGG R01631; MetaNetX MNXR102399

3. 3 carboxy cis cis muconate cycloisomerase, EC 5.5.1.2
   Cis,cis-Butadiene-1,2,4-tricarboxylate + H+ => 4-Carboxymuconolactone  (cytosol)
   Rhea 23656, 23657; KEGG R03307; MetaNetX MNXR101765

4. 3-oxoadipate enol-lactone hydrolase, EC 3.1.1.24
   5-Oxo-4,5-dihydrofuran-2-acetate + H2O => 3-Oxoadipate + H+  (cytosol)
   Rhea 10184, 10185; KEGG R02991; MetaNetX MNXR102247

5. 3-oxoadipate CoA-transferase, EC 2.8.3.6
   3-Oxoadipate + Succinyl-CoA => 3-Oxoadipyl-CoA + Succinate  (cytosol)
   Rhea 12048, 12049; KEGG R02990; MetaNetX MNXR94940

Subsystem: Aromatic Compounds Degradation, B Ketoadipate pathway